One subsystem of M_tuberculosis_iNJ661m (ankueken/network_reduction_by_balanced_complexes), a genome-scale metabolic model of an organism or community that the file does not name: 17 reactions.
The model file names no subsystems; reactions are grouped by the subsystem or pathway that their identifiers have in BiGG, VMH, KEGG or MetaCyc, so a group may be only a fragment of its pathway.

1. CYTBD2
   2 H+ [cytosol] + Menaquinol 8 [cytosol] + 0.5 O2 [cytosol] → H2O [cytosol] + 2 H+ [extracellular space] + Menaquinone 8 [cytosol]

2. CMCBTFL
   Carboxymycobactin T (R=8 carbon, final carbon is carboxyl group) [cytosol] + Iron (Fe3+) [extracellular space] → Iron(III) chelated carboxymycobactin T (R=8 carbon, final carbon is carboxyl group) [cytosol]

3. CMCBTFU
   Iron(III) chelated carboxymycobactin T (R=8 carbon, final carbon is carboxyl group) → Carboxymycobactin T (R=8 carbon, final carbon is carboxyl group) + Iron (Fe3+)  (cytosol)

4. CODH3
   Oxidized adrenal ferredoxin + 2 Carbon monoxide + 2 H2O → Reduced adrenal ferredoxin + 2 CO2 + 2 H+  (cytosol)

5. FRDO2r, EC 1.18.1.6
   Reduced adrenal ferredoxin + 2 Nicotinamide adenine dinucleotide phosphate → Oxidized adrenal ferredoxin + 2 Nicotinamide adenine dinucleotide phosphate - reduced  (cytosol)

6. FRDO2r, EC 1.18.1.6
   Oxidized adrenal ferredoxin + 2 Nicotinamide adenine dinucleotide phosphate - reduced → Reduced adrenal ferredoxin + 2 Nicotinamide adenine dinucleotide phosphate  (cytosol)

7. FRDO3r
   Reduced adrenal ferredoxin + 2 Nicotinamide adenine dinucleotide → Oxidized adrenal ferredoxin + 2 Nicotinamide adenine dinucleotide - reduced  (cytosol)

8. FRDO3r
   Oxidized adrenal ferredoxin + 2 Nicotinamide adenine dinucleotide - reduced → Reduced adrenal ferredoxin + 2 Nicotinamide adenine dinucleotide  (cytosol)

9. Formyl coa hydrolase, EC 3.1.2.10
   Formyl-CoA(4-) + H2O → Coenzyme A + Formate + H+  (cytosol)

10. FORMCOAL
   ATP C10H12N5O13P3 + Coenzyme A + Formate → AMP C10H12N5O7P + Formyl-CoA(4-) + Diphosphate  (cytosol)

11. FORMCOAL
   AMP C10H12N5O7P + Formyl-CoA(4-) + Diphosphate → ATP C10H12N5O13P3 + Coenzyme A + Formate  (cytosol)

12. FETRANS
   Iron(II) mycobactin T → Fe2+ + Mycobactin T  (cytosol)

13. FETRANS
   Fe2+ + Mycobactin T → Iron(II) mycobactin T  (cytosol)

14. MYCTR
   2 Mycothiol (reduced) + Nicotinamide adenine dinucleotide phosphate → H+ + Mycothiol (oxidized - dimer) + Nicotinamide adenine dinucleotide phosphate - reduced  (cytosol)

15. MYCTR
   H+ + Mycothiol (oxidized - dimer) + Nicotinamide adenine dinucleotide phosphate - reduced → 2 Mycothiol (reduced) + Nicotinamide adenine dinucleotide phosphate  (cytosol)

16. MYCTR2
   Oxidized glutathione + 2 Mycothiol (reduced) → 2 Reduced glutathione + Mycothiol (oxidized - dimer)  (cytosol)

17. MYCTR2
   2 Reduced glutathione + Mycothiol (oxidized - dimer) → Oxidized glutathione + 2 Mycothiol (reduced)  (cytosol)

Subsystem: Redox Metabolism